Brevundimonas-naejangsanensis (paromita98/RECONSTRUCTION-OF-GENOME-SCALE-METABOLIC-MODEL): L-aspartate biosynthesis
Organism: Brevundimonas naejangsanensis
7 reactions and 1 gene.

- 2-Oxoglutarate + L-Aspartate ⇌ Oxaloacetate + L-Glutamate in the cytosol. L-Aspartate:2-oxoglutarate aminotransferase (EC 2.6.1.1), encoded by NZ_CP032707_1_2413705_2412515. KEGG R00355; MetaNetX MNXR96079.
- 2-Oxoglutarate + L-Phenylalanine ⇌ L-Glutamate + Phenylpyruvate in the cytosol. L-Phenylalanine:2-oxoglutarate aminotransferase (EC 2.6.1.1, 2.6.1.57, 2.6.1.27), encoded by NZ_CP032707_1_2413705_2412515. MetaNetX MNXR102631.
- 2-Oxoglutarate + L-Tyrosine ⇌ L-Glutamate + p-hydroxyphenylpyruvate in the cytosol. L-Tyrosine:2-oxoglutarate aminotransferase (EC 2.6.1.1), encoded by NZ_CP032707_1_2413705_2412515. KEGG R00734; MetaNetX MNXR105000.
- 2-Oxoglutarate + L-Cysteine ⇌ L-Glutamate + Mercaptopyruvate in the cytosol. L-Cysteine:2-oxoglutarate aminotransferase (EC 2.6.1.1), encoded by NZ_CP032707_1_2413705_2412515. KEGG R00895, R00896; MetaNetX MNXR96990.
- 2-Oxoglutarate + L-Cysteate ⇌ L-Glutamate + 3-Sulfopyruvate in the cytosol. L-Cysteate:2-oxoglutarate aminotransferase (EC 2.6.1.1), encoded by NZ_CP032707_1_2413705_2412515. KEGG R02433; MetaNetX MNXR95161.
- 2-Oxoglutarate + 3-Sulfinoalanine ⇌ L-Glutamate + 3-Sulfinopyruvate in the cytosol. 3-Sulfino-L-alanine:2-oxoglutarate aminotransferase (EC 2.6.1.1), encoded by NZ_CP032707_1_2413705_2412515. KEGG R02619; MetaNetX MNXR107620.
- 2-Oxoglutarate + (2S,4R)-2-amino-4-hydroxypentanedioate ⇌ L-Glutamate + (2R)-2-hydroxy-4-oxopentanedioate in the cytosol. L-erythro-4-Hydroxyglutamate:2-oxoglutarate aminotransferase (EC 2.6.1.1), encoded by NZ_CP032707_1_2413705_2412515.